Urea cycle in Streptococcus parasanguinis ATCC 903
Subsystem of AGORA 1.03 Streptococcus parasanguinis ATCC 903, a genome-scale metabolic model of Streptococcus parasanguinis ATCC 903. It holds 3 reactions and 2 genes.

1. L-Glutamate 5-Semialdehyde Dehydratase (Spontaneous)
   L-Glutamate 5-semialdehyde -> 1-Pyrroline-5-carboxylate + H2O + H+  (cytosol)
   Genes: unknown gene

2. ornithine carbamoyltransferase, EC 2.1.3.3
   Carbamoyl phosphate + Ornithine <-> L-citrulline + H+ + phosphate  (cytosol)
   Genes: g.3590.peg.1228

3. Ornithine Decarboxylase, EC 4.1.1.17
   H+ + Ornithine -> CO2 + Putrescine  (cytosol)
   Genes: g.3590.peg.1528

Genes: g.3590.peg.1228, g.3590.peg.1528